Path2Models BMID000000141628: Citrate cycle (TCA cycle)
Organism: Corynebacterium diphtheriae (strain HC01)
23 reactions and 29 genes.
The model assigns no subsystems; reactions are grouped by the KEGG pathway of their KEGG reaction, so a group may be only a fragment of its pathway. Arrows are two-way because the pipeline did not curate directions.

1. oxalosuccinate carboxy-lyase (2-oxoglutarate-forming) (MNXR5404_i), EC 1.1.1.41, 1.1.1.42, 4.1.1.-
   H(+) + oxalatosuccinate(3-) <=> CO(2) + 2-oxoglutarate  (intracellular)
   Genes: CDHC01_0570 or MetaCyc_GHQ6_588_MONOMER

2. Isocitrate:NAD+ oxidoreductase (decarboxylating) (MNXR31728_i), EC 1.1.1.286, 1.1.1.41
   NAD(+) + isocitrate(3-) <=> NADH(2-) + CO(2) + 2-oxoglutarate  (intracellular)
   Genes: CDHC01_0570

3. 2-oxoglutarate:ferredoxin oxidoreductase (decarboxylating) (MNXR3972_i), EC 1.2.7.3
   2 H(+) + CO(2) + 2 reduced ferredoxin + succinyl-CoA(5-) <=> CoA + 2 oxidized ferredoxin + 2-oxoglutarate  (intracellular)
   Genes: CDHC01_0308 or CDHC01_0585 or CDHC01_1575

4. R00621 (MNXR59171_i), EC 1.2.4.2
   2 H(+) + 2-oxoglutarate + Thiamine diphosphate <=> CO(2) + 3-Carboxy-1-hydroxypropyl-ThPP  (intracellular)
   Genes: CDHC01_0308 or CDHC01_0585 or CDHC01_1575

5. R03316 (MNXR59473_i), EC 1.2.4.2
   [Dihydrolipoyllysine-residue succinyltransferase] S-succinyldihydrolipoyllysine + Thiamine diphosphate <=> 3-Carboxy-1-hydroxypropyl-ThPP + Enzyme N6-(lipoyl)lysine  (intracellular)
   Genes: CDHC01_0308 or CDHC01_0585 or CDHC01_1575

6. R03270 (MNXR59470_i), EC 1.2.4.1
   H(+) + [Dihydrolipoyllysine-residue acetyltransferase] S-acetyldihydrolipoyllysine + Thiamine diphosphate <=> 2-Hydroxyethyl-ThPP + Enzyme N6-(lipoyl)lysine  (intracellular)
   Genes: CDHC01_1623 or CDHC01_0308 or CDHC01_0585

7. pyruvate:thiamin diphosphate acetaldehydetransferase (decarboxylating) (MNXR59103_i), EC 1.2.4.1, 2.2.1.6, 4.1.1.1
   H(+) + H(+) + pyruvate + Thiamine diphosphate <=> CO(2) + 2-Hydroxyethyl-ThPP  (intracellular)
   Genes: CDHC01_1623 or CDHC01_1008 or CDHC01_1009 or CDHC01_0308 or CDHC01_0585 or MetaCyc_GHQ6_1661_MONOMER or MetaCyc_GHQ6_1912_MONOMER

8. GTP:oxaloacetate carboxy-lyase (adding GTP;phosphoenolpyruvate-forming) (MNXR55831_i), EC 4.1.1.32
   H(+) + oxaloacetate + GTP <=> CO(2) + GDP(2-) + phosphoenolpyruvate  (intracellular)
   Genes: CDHC01_2067 or CDHC01_1033 or MetaCyc_GHQ6_1061_MONOMER or MetaCyc_GHQ6_2126_MONOMER

9. ITP:oxaloacetate carboxy-lyase (adding ITP; phosphoenolpyruvate-forming) (MNXR57656_i), EC 4.1.1.32, 4.1.1.49
   H(+) + CO(2) + phosphoenolpyruvate + IDP <=> ITP(3-) + oxaloacetate  (intracellular)
   Genes: CDHC01_2067 or CDHC01_1033

10. acetyl-CoA:oxaloacetate C-acetyltransferase (thioester-hydrolysing) (MNXR1298_i), EC 2.3.3.1, 2.3.3.3, 4.1.3.7
   H2O + acetyl-CoA(4-) + oxaloacetate <=> H(+) + CoA + citrate  (intracellular)
   Genes: CDHC01_0712 or CDHC01_0758 or MetaCyc_GHQ6_734_MONOMER

11. citrate hydro-lyase (cis-aconitate-forming) (MNXR443_i), EC 4.2.1.3, 4.2.1.4
   H2O + cis-aconitate(3-) <=> citrate  (intracellular)
   Genes: CDHC01_1212 or MetaCyc_GHQ6_1246_MONOMER

12. acetyl-CoA:oxaloacetate C-acetyltransferase [(pro-S)-carboxymethyl-forming, ADP-phosphorylating] (MNXR389_i), EC 2.3.3.8, 4.1.3.6
   CoA + citrate + ATP <=> acetyl-CoA(4-) + oxaloacetate + ADP + phosphate  (intracellular)
   Genes: CDHC01_0712 or CDHC01_0758

13. pyruvate:ferredoxin 2-oxidoreductase (CoA-acetylating) (MNXR56605_i), EC 1.2.7.-, 1.2.7.1
   H(+) + CO(2) + reduced ferredoxin + acetyl-CoA(4-) <=> CoA + oxidized ferredoxin + pyruvate  (intracellular)
   Genes: CDHC01_0308 or CDHC01_0321 or CDHC01_0585 or CDHC01_1623

14. Pyruvate:carbon-dioxide ligase (ADP-forming) (MNXR4112_i), EC 6.4.1.1
   pyruvate + ATP + bicarbonate <=> H(+) + oxaloacetate + ADP + phosphate  (intracellular)
   Genes: CDHC01_0586 or CDHC01_0674 or MetaCyc_GHQ6_604_MONOMER

15. (S)-malate:NAD+ oxidoreductase (MNXR3464_i), EC 1.1.1.299, 1.1.1.37, 1.1.1.38
   H(+) + NADH(2-) + oxaloacetate <=> NAD(+) + (S)-malate  (intracellular)
   Genes: CDHC01_1721

16. (S)-malate hydro-lyase (fumarate-forming) (MNXR2338_i), EC 4.2.1.2
   H2O + fumarate(2-) <=> (S)-malate  (intracellular)
   Genes: CDHC01_0844 or MetaCyc_GHQ6_869_MONOMER

17. enzyme N6-(dihydrolipoyl)lysine:NAD+ oxidoreductase (MNXR60456_i), EC 1.8.1.4
   H(+) + NADH(2-) + Enzyme N6-(lipoyl)lysine <=> dihydrolipoylprotein + NAD(+)  (intracellular)
   Genes: CDHC01_0308 or CDHC01_0585 or CDHC01_1575 or CDHC01_1623

18. succinyl-CoA:enzyme N6-(dihydrolipoyl)lysine S-succinyltransferase (MNXR15076_i), EC 2.3.1.61
   dihydrolipoylprotein + succinyl-CoA(5-) <=> CoA + [Dihydrolipoyllysine-residue succinyltransferase] S-succinyldihydrolipoyllysine  (intracellular)
   Genes: CDHC01_1575 or CDHC01_0308 or CDHC01_0585

19. acetyl-CoA:enzyme N6-(dihydrolipoyl)lysine S-acetyltransferase (MNXR15075_i), EC 2.3.1.12
   dihydrolipoylprotein + acetyl-CoA(4-) <=> CoA + [Dihydrolipoyllysine-residue acetyltransferase] S-acetyldihydrolipoyllysine  (intracellular)
   Genes: CDHC01_0308 or CDHC01_0585 or CDHC01_1623

20. ATP:oxaloacetate carboxy-lyase (transphosphorylating;phosphoenolpyruvate-forming) (MNXR4383_i), EC 4.1.1.49
   CO(2) + ADP + phosphoenolpyruvate <=> ATP + oxaloacetate  (intracellular)
   Genes: CDHC01_1033 or CDHC01_2067 or MetaCyc_GHQ6_1061_MONOMER or MetaCyc_GHQ6_2126_MONOMER

21. Isocitrate:NADP+ oxidoreductase (MNXR35657_i), EC 1.1.1.42
   H(+) + oxalatosuccinate(3-) + NADPH <=> NADP(+) + isocitrate(3-)  (intracellular)
   Genes: CDHC01_0570

22. isocitrate hydro-lyase (cis-aconitate-forming) (MNXR30609_i), EC 4.2.1.3
   H2O + cis-aconitate(3-) <=> isocitrate(3-)  (intracellular)
   Genes: CDHC01_1212

23. Succinate:ubiquinone oxidoreductase (MNXR35686_i), EC 1.3.5.1
   succinate(2-) + Ubiquinone <=> Ubiquinol + fumarate(2-)  (intracellular)
   Genes: CDHC01_0310 or CDHC01_0311 or CDHC01_0312